One subsystem of 1624.0 (lanl/friendlyNets), a genome-scale metabolic model of Ligilactobacillus salivarius: 11 reactions and 6 genes.
The model file names no subsystems; reactions are grouped by the subsystem or pathway that their identifiers have in BiGG, VMH, KEGG or MetaCyc, so a group may be only a fragment of its pathway.

reaction | equation | compartment | EC | gene rule | PMID
L-Tyrosine:2-oxoglutarate aminotransferase | 2-Oxoglutarate + L-Tyrosine ⇌ p-hydroxyphenylpyruvate + L-Glutamate | cytosol | 2.6.1.1, 2.6.1.5, 2.6.1.57 | WP_003699665.1 or WP_003701201.1 or WP_003700077.1 or WP_003700167.1 | -
all-trans-octaprenyl-diphosphate:4-hydroxybenzoate 3-octaprenyltransferase | 4-Hydroxybenzoate + Farnesylfarnesylgeraniol → 3-Octaprenyl-4-hydroxybenzoate + PPi + H+ | cytosol | 2.5.1.-, 2.5.1.39 | - | -
Chorismate hydroxymutase | Chorismate → Isochorismate | cytosol | 5.4.4.2, 5.4.99.6 | - | -
2-succinyl-5-enolpyruvyl-6-hydroxy-3-cyclohexene-1-carboxylate synthase | Isochorismate + 2-Oxoglutarate + H+ → CO2 + 2-Succinyl-5-enolpyruvyl-6-hydroxy-3-cyclohexene-1-carboxylate | cytosol | 2.2.1.9 | - | -
2-succinyl-6-hydroxy-2,4-cyclohexadiene-1-carboxylate synthase | 2-Succinyl-5-enolpyruvyl-6-hydroxy-3-cyclohexene-1-carboxylate → SHCHC + Pyruvate | cytosol | 4.2.99.20 | - | -
(1R,6R)-6-hydroxy-2-succinylcyclohexa-2,4-diene-1-carboxylate hydrolyase (2-succinylbenzoate-forming) | SHCHC → H2O + Succinylbenzoate | cytosol | 4.2.1.113 | - | -
O-Succinylbenzoate:CoA ligase (AMP-forming) | Succinylbenzoate + ATP + CoA → PPi + AMP + H+ + Succinylbenzoyl-CoA | cytosol | 6.2.1.26 | WP_003700861.1 | -
4-(2-carboxyphenyl)-4-oxobutanoyl-CoA dehydratase (cyclizing) | H+ + Succinylbenzoyl-CoA → 1,4-Dihydroxy-2-naphthoyl-CoA + H2O | cytosol | 4.1.3.36 | menB | -
rxn03396 | 2-Octaprenyl-6-methoxyphenol + NADPH + O2 → H2O + NADP + H+ + 2-Octaprenyl-6-methoxy-1,4-benzoquinone | cytosol | 1.14.13.- | - | -
rxn03397_c0 | 2-Octaprenyl-6-methoxy-1,4-benzoquinone + S-Adenosyl-L-methionine → 2-Octaprenyl-3-methyl-6-methoxy-1,4-benzoquinone + S-Adenosyl-homocysteine + H+ | cytosol | 2.1.1.201 | - | -
2-Octaprenyl-3-methyl-6-methoxy-1,4-benzoquinone ,NADPH2:oxygen oxidoreductase | NADPH + O2 + H+ + 2-Octaprenyl-3-methyl-6-methoxy-1,4-benzoquinone → 2-Octaprenyl-3-methyl-5-hydroxy-6-methoxy-1,4-benzoquinone + H2O + NADP | cytosol | 1.14.13.- | - | -

Genes: WP_003699665.1, WP_003701201.1, WP_003700077.1, WP_003700167.1, menB, WP_003700861.1

Subsystem: Ubiquinone and other terpenoid-quinone biosynthesis